One subsystem of AGORA2 Shigella flexneri 2002017, a genome-scale metabolic model of Shigella flexneri 2002017, version 2.01: 81 reactions and 53 genes.

1. 2,3-Cyclic UMP 3-nucleotidohydrolase, EC 3.1.4.16
   2,3-cyclic UMP(1-) + H2O => 3-UMP(2-) + H+  (cytosol)
   Genes: g.2556.peg.4843

2. 2,3-Cyclic CMP 3-nucleotidohydrolase, EC 3.1.4.16
   2,3-Cyclic CMP + H2O => 3-cmp + H+  (cytosol)
   Genes: g.2556.peg.4843

3. 2,3-Cyclic AMP 3-nucleotidohydrolase, EC 3.1.4.16
   2,3-Cyclic AMP + H2O => 3-AMP(2-) + H+  (cytosol)
   Genes: g.2556.peg.4843

4. 2,3-Cyclic GMP 3-nucleotidohydrolase, EC 3.1.4.16
   2,3-Cyclic GMP + H2O => 3-GMP + H+  (cytosol)
   Genes: g.2556.peg.4843

5. deoxycytidine kinase, EC 2.7.1.74
   ATP + Deoxycytidine <=> ADP + dCMP + H+  (cytosol)

6. Cytidylate Kinase (dCMP), EC 2.7.4.13, 2.7.4.14, 2.7.4.25
   ATP + dCMP <=> ADP + dCDP  (cytosol)
   Genes: g.2556.peg.184

7. adenylate kinase (dCTP)
   AMP + dCTP <=> ADP + dCDP  (cytosol)
   Genes: 591020.3.489_17.peg

8. Nucleoside-Diphosphate Kinase (ATP:dCDP), EC 2.7.4.6
   ATP + dCDP <=> ADP + dCTP  (cytosol)
   Genes: g.2556.peg.2127

9. dCTP deaminase, EC 3.5.4.13
   dCTP + H2O + H+ => dUTP + Ammonium  (cytosol)
   Genes: g.2556.peg.1779

10. adenylate kinase (dUTP)
   AMP + dUTP <=> ADP + dUDP  (cytosol)
   Genes: 591020.3.489_17.peg

11. Nucleoside-Diphosphate Kinase (ATP:dUDP), EC 2.7.4.6
   ATP + dUDP <=> ADP + dUTP  (cytosol)
   Genes: g.2556.peg.2127

12. ATP:dUMP Phosphotransferase, EC 3.2.1.18
   ATP + dUMP <=> ADP + dUDP  (cytosol)
   Genes: g.2556.peg.3905

13. Adenylate Kinase, EC 2.7.4.3
   AMP + ATP <=> 2 ADP  (cytosol)
   Genes: 591020.3.489_17.peg

14. adenylate kinase (Inorganic triphosphate), EC 2.7.4.3
   AMP + triphosphate(5-) <=> ADP + Diphosphate  (cytosol)
   Genes: g.2556.peg.4170

15. Adentylate Kinase (GTP), EC 2.7.4.10, 2.7.4.4
   AMP + GTP <=> ADP + GDP  (cytosol)
   Genes: 591020.3.489_17.peg

16. Adenylate Cyclase, EC 4.6.1.1
   ATP => 3,5-cyclic AMP(1-) + Diphosphate  (cytosol)
   Genes: (g.2556.peg.2142 or g.2556.peg.3677) or (g.2556.peg.3677 or g.2556.peg.2142)

17. 3, 5-Cyclic-Nucleotide Phosphodiesterase, EC 3.1.4.17, 3.1.4.53
   3,5-cyclic AMP(1-) + H2O => AMP + H+  (cytosol)
   Genes: g.2556.peg.2498

18. ADPribose Diphosphatase, EC 3.6.1.13
   ADPribose + H2O => AMP + 2 H+ + alpha-D-Ribose 5-phosphate  (cytosol)
   Genes: g.2556.peg.2913

19. Adenylyl-Selenate Kinase, EC 2.7.1.25
   Adenylylselenate + ATP => 3-Phosphoadenylylselenate + ADP + H+  (cytosol)
   Genes: 591020.3.peg.3293

20. AMP nucleosidase, EC 3.2.2.4
   AMP + H2O => Adenine + alpha-D-Ribose 5-phosphate  (cytosol)
   Genes: g.2556.peg.1788

21. adenine deaminase, EC 3.5.4.2
   Adenine + H2O + H+ => Hypoxanthine + Ammonium  (cytosol)
   Genes: g.2556.peg.3007

22. hypoxanthine dehydrogenase, EC 1.17.1.4
   H2O + Hypoxanthine + NAD+ => H+ + NADH + Xanthine  (cytosol)
   Genes: (g.2556.peg.2206 or g.2556.peg.2252) or g.2556.peg.2326 or g.2556.peg.2528

23. Purine-Nucleoside Phosphorylase (Xanthosine), EC 2.4.2.-, 2.4.2.1
   phosphate + xanthosine <=> alpha-D-Ribose 1-phosphate + Xanthine  (cytosol)
   Genes: g.2556.peg.4990

24. Purine-Nucleoside Phosphorylase (Adenosine), EC 2.4.2.1
   Adenosine + phosphate <=> Adenine + alpha-D-Ribose 1-phosphate  (cytosol)
   Genes: g.2556.peg.4990

25. Ap4A hydrolase, EC 3.6.1.41
   P(1),P(4)-bis(5-adenosyl) tetraphosphate(4-) + H2O => 2 ADP + 2 H+  (cytosol)
   Genes: g.2556.peg.5267

26. 3, 5-Bisphosphate Nucleotidase, EC 3.1.3.7, 3.1.3.97
   H2O + adenosine 3,5-bismonophosphate(4-) => AMP + phosphate  (cytosol)
   Genes: g.2556.peg.4178

27. ATPcytidine 5-Phosphotransferase, EC 2.7.1.213, 2.7.1.48
   ATP + Cytidine => ADP + CMP + H+  (cytosol)
   Genes: g.2556.peg.1230 or (g.2556.peg.2029 or g.2556.peg.2383 or g.2556.peg.2626)

28. cytidine kinase (GTP), EC 2.7.1.213, 2.7.1.48
   Cytidine + GTP => CMP + GDP + H+  (cytosol)
   Genes: g.2556.peg.1230 or (g.2556.peg.2626 or g.2556.peg.2383 or g.2556.peg.2029)

29. Cytidylate Kinase (CMP), EC 2.7.4.14, 2.7.4.25
   ATP + CMP <=> ADP + CDP  (cytosol)
   Genes: g.2556.peg.184

30. adenylate kinase (CTP)
   AMP + CTP <=> ADP + CDP  (cytosol)
   Genes: 591020.3.489_17.peg

31. Nucleoside-Diphosphate Kinase (ATP:CDP), EC 2.7.4.6
   ATP + CDP <=> ADP + CTP  (cytosol)
   Genes: g.2556.peg.2127

32. dCTP deaminase, EC 3.5.4.13
   CTP + H2O + H+ => Ammonium + UTP  (cytosol)
   Genes: g.2556.peg.1779

33. CTP Synthase (NH3), EC 6.3.4.2
   ATP + Ammonium + UTP => ADP + CTP + 2 H+ + phosphate  (cytosol)
   Genes: g.2556.peg.2799 or g.2556.peg.3485

34. ribonucleoside-triphosphate reductase (CTP), EC 1.17.4.2
   CTP + Reduced thioredoxin => dCTP + H2O + Oxidized thioredoxin  (cytosol)
   Genes: g.2556.peg.4801

35. UTPcytidine 5-phosphotransferase, EC 2.7.1.48
   Cytidine + UTP => CMP + H+ + UDP  (cytosol)
   Genes: g.2556.peg.1230 or (g.2556.peg.2383 or g.2556.peg.2626 or g.2556.peg.2029)

36. Nucleoside-Diphosphate Kinase (ATP:UDP), EC 2.7.4.6
   ATP + UDP <=> ADP + UTP  (cytosol)
   Genes: 591020.3.3059_16.peg

37. ribonucleoside-triphosphate reductase (UTP), EC 1.17.4.2
   Reduced thioredoxin + UTP => dUTP + H2O + Oxidized thioredoxin  (cytosol)
   Genes: g.2556.peg.4801

38. Uridine triphosphate:AMP phosphotransferase, EC 2.7.4.10
   AMP + UTP <=> ADP + UDP  (cytosol)
   Genes: 591020.3.489_17.peg

39. Ribonucleoside-Diphosphate Reductase (CDP), EC 1.17.4.1
   CDP + Reduced thioredoxin => dCDP + H2O + Oxidized thioredoxin  (cytosol)
   Genes: g.2556.peg.1767 or (g.2556.peg.2111 and g.2556.peg.2540 and g.2556.peg.2213) or g.2556.peg.1701

40. Deoxyguanylate Kinase (dGMP:ATP), EC 2.7.4.12, 2.7.4.13, 2.7.4.8
   ATP + dGMP <=> ADP + dGDP  (cytosol)
   Genes: g.2556.peg.3905 or g.2556.peg.3905

41. adenylate kinase (dGTP)
   AMP + dGTP <=> ADP + dGDP  (cytosol)
   Genes: 591020.3.489_17.peg

42. Nucleoside-Diphosphate Kinase (ATP:dGDP), EC 2.7.4.6
   ATP + dGDP <=> ADP + dGTP  (cytosol)
   Genes: g.2556.peg.2127

43. Deoxyuridine Kinase (ATP:Deoxyuridine), EC 2.7.1.145, 2.7.1.21
   ATP + Deoxyuridine => ADP + dUMP + H+  (cytosol)
   Genes: g.2556.peg.922

44. Thymidylate Synthase, EC 2.1.1.45
   dUMP + 5,10-Methylenetetrahydrofolate => 7,8-Dihydrofolate + dTMP  (cytosol)
   Genes: 591020.3.3369_20.peg

45. DTMP Kinase, EC 2.7.4.12, 2.7.4.13, 2.7.4.9
   ATP + dTMP => ADP + dTDP  (cytosol)
   Genes: g.2556.peg.840

46. adenylate kinase (dTTP)
   AMP + dTTP <=> ADP + dTDP  (cytosol)
   Genes: 591020.3.489_17.peg

47. Nucleoside-Diphosphate Kinase (ATP:dTDP), EC 2.7.4.6
   ATP + dTDP <=> ADP + dTTP  (cytosol)
   Genes: g.2556.peg.2127

48. Deoxyuridine Phosphorylase, EC 2.4.2.1, 2.4.2.2, 2.4.2.3, 2.4.2.4
   Deoxyuridine + phosphate <=> 2-Deoxy-D-ribose 1-phosphate + uracil  (cytosol)
   Genes: g.2556.peg.4990

49. guanosine-5-triphosphate,3-diphosphate diphosphatase, EC 3.6.1.40
   Guanosine 3-diphosphate 5-triphosphate + H2O => H+ + phosphate + Guanosine 3,5-bis(diphosphate)  (cytosol)
   Genes: g.2556.peg.3202

50. guanosine-3,5-bis(diphosphate) 3-diphosphatase, EC 3.1.7.2
   H2O + Guanosine 3,5-bis(diphosphate) => GDP + Diphosphate  (cytosol)
   Genes: g.2556.peg.3644

51. Nucleoside-Diphosphate Kinase (ATP:GDP), EC 2.7.4.6
   ATP + GDP <=> ADP + GTP  (cytosol)
   Genes: g.2556.peg.2127

52. 5-Nucleotidase (dAMP), EC 3.1.3.5, 3.1.3.89
   dAMP(2-) + H2O => 2-deoxyadenosine + phosphate  (cytosol)
   Genes: g.2556.peg.4126 or g.2556.peg.4193

53. Deoxyadenosine Deaminase, EC 3.5.4.4
   2-deoxyadenosine + H2O + H+ => Deoxyinosine + Ammonium  (cytosol)
   Genes: g.2556.peg.1279

54. 5-Nucleotidase (AMP), EC 3.1.3.5
   AMP + H2O => Adenosine + phosphate  (cytosol)
   Genes: g.2556.peg.4193 or g.2556.peg.4126

55. Adenosine Kinase, EC 2.7.1.20, 2.7.1.74
   Adenosine + ATP => ADP + AMP + H+  (cytosol)
   Genes: g.2556.peg.99

56. 5-Nucleotidase (dGMP), EC 3.1.3.5, 3.1.3.89
   dGMP + H2O => Deoxyguanosine + phosphate  (cytosol)
   Genes: g.2556.peg.4126 or g.2556.peg.4193

57. 3, 5-Cyclic-Nucleotide Phosphodiesterase, EC 3.1.4.17, 3.1.4.35
   3,5-cyclic GMP(1-) + H2O => GMP + H+  (cytosol)
   Genes: g.2556.peg.2498

58. Guanylate Kinase (GMP:ATP), EC 2.7.4.8
   ATP + GMP <=> ADP + GDP  (cytosol)
   Genes: g.2556.peg.3905 or g.2556.peg.3905

59. guanylate kinase (GMPdATP), EC 2.7.4.8
   dATP + GMP <=> dADP + GDP  (cytosol)
   Genes: g.2556.peg.3905

60. adenylate kinase (dATP)
   AMP + dATP <=> ADP + dADP  (cytosol)
   Genes: 591020.3.489_17.peg

61. Nucleoside-Diphosphate Kinase (ATP:dADP), EC 2.7.4.6
   ATP + dADP <=> ADP + dATP  (cytosol)
   Genes: g.2556.peg.2127

62. ATP:AMP Phosphotransferase Ec:2.7.4.11
   ATP + dAMP(2-) <=> ADP + dADP  (cytosol)
   Genes: g.2556.peg.4170

63. GMP Reductase, EC 1.7.1.7
   GMP + 2 H+ + NADPH => IMP + NADP+ + Ammonium  (cytosol)
   Genes: 591020.3.114.peg

64. Adenylosuccinate Synthase, EC 6.3.4.4
   L-aspartate + GTP + IMP => N6-(1,2-Dicarboxyethyl)-AMP + GDP + 2 H+ + phosphate  (cytosol)
   Genes: 591020.3.5075.peg

65. IMP Dehydrogenase, EC 1.1.1.205
   H2O + IMP + NAD+ => H+ + NADH + Xanthosine 5-phosphate  (cytosol)
   Genes: 591020.3.3048_19.peg

66. GMP Synthase, EC 6.3.5.2
   ATP + L-glutamine + H2O + Xanthosine 5-phosphate => AMP + L-glutamate + GMP + 2 H+ + Diphosphate  (cytosol)
   Genes: 591020.3.3049_17.peg

67. 5-Nucleotidase (GMP), EC 3.1.3.5
   GMP + H2O => Guanosine + phosphate  (cytosol)
   Genes: g.2556.peg.4193 or g.2556.peg.4126

68. guanosine kinase, EC 2.7.1.73
   ATP + Guanosine => ADP + GMP + H+  (cytosol)
   Genes: g.2556.peg.4536

69. Guanosine Aminohydrolase, EC 3.5.4.15
   Guanosine + H2O + H+ <=> Ammonium + xanthosine  (cytosol)
   Genes: g.2556.peg.1606

70. 5-Nucleotidase (XMP), EC 3.1.3.5
   H2O + Xanthosine 5-phosphate => phosphate + xanthosine  (cytosol)
   Genes: g.2556.peg.4126 or g.2556.peg.4193

71. Ribonucleoside-Diphosphate Reductase (ADP), EC 1.17.4.1
   ADP + Reduced thioredoxin => dADP + H2O + Oxidized thioredoxin  (cytosol)
   Genes: g.2556.peg.1767 or (g.2556.peg.2540 and g.2556.peg.2213 and g.2556.peg.2111) or g.2556.peg.1701

72. Ribonucleoside-Diphosphate Reductase (GDP), EC 1.17.4.1
   GDP + Reduced thioredoxin => dGDP + H2O + Oxidized thioredoxin  (cytosol)
   Genes: g.2556.peg.1767 or (g.2556.peg.2111 and g.2556.peg.2213 and g.2556.peg.2540) or g.2556.peg.1701

73. Ribonucleoside-Diphosphate Reductase (UDP), EC 1.17.4.1
   Reduced thioredoxin + UDP => dUDP + H2O + Oxidized thioredoxin  (cytosol)
   Genes: g.2556.peg.1767 or (g.2556.peg.2213 and g.2556.peg.2540 and g.2556.peg.2111) or g.2556.peg.1701

74. ribonucleoside-triphosphate reductase (ATP), EC 1.17.4.2
   ATP + Reduced thioredoxin => dATP + H2O + Oxidized thioredoxin  (cytosol)
   Genes: g.2556.peg.4801

75. ribonucleoside-triphosphate reductase (GTP), EC 1.17.4.2
   GTP + Reduced thioredoxin => dGTP + H2O + Oxidized thioredoxin  (cytosol)
   Genes: g.2556.peg.4801

76. Sulfate Adenylyltransferase, EC 2.7.7.4
   ATP + H+ + sulfate => 5-adenylyl sulfate(2-) + Diphosphate  (cytosol)
   Genes: 591020.3.3294_9.peg or 591020.3.3295_10.peg

77. Adenylyl-Sulfate Kinase, EC 2.7.1.25
   5-adenylyl sulfate(2-) + ATP => ADP + H+ + Phosphoadenosine phosphosulfate  (cytosol)
   Genes: 591020.3.3293.peg

78. Thymidine Kinase (ATP:Thymidine), EC 2.7.1.145, 2.7.1.21
   ATP + Thymidine => ADP + dTMP + H+  (cytosol)
   Genes: g.2556.peg.922

79. UMP Kinase, EC 2.7.4.14, 2.7.4.22, 2.7.4.4
   ATP + UMP <=> ADP + UDP  (cytosol)
   Genes: 591020.3.peg.180

80. ITPcytidine 5-phosphotransferase, EC 2.7.4.14
   Cytidine + ITP(3-) => CMP + H+ + IDP(3-)  (cytosol)
   Genes: g.2556.peg.184 or (g.2556.peg.2029 or g.2556.peg.2383 or g.2556.peg.2626)

81. Nucleoside-Diphosphate Kinase (ATP:IDP), EC 2.7.4.6
   ATP + IDP(3-) <=> ADP + ITP(3-)  (cytosol)
   Genes: g.2556.peg.2127

Subsystem: Nucleotide interconversion